Pathway: Microbial metabolism in diverse environments - Molothrus aeneus (bronzed cowbird)
KEGG pathway maen01120
Organism: Molothrus aeneus (bronzed cowbird) (Eukaryotes > Animals > Birds > Passeriformes)
Projected from a reference pathway through KEGG orthologs, so not all of it need apply to this organism.
Only part of this genome's gene assignments is listed here.
Class: Pathway map

[Pentose phosphate pathway, oxidative phase, glucose-6P => ribulose-5P (module M00006, complete in this genome)]
1) beta-D-Glucose 6-phosphate <=> D-Glucono-1,5-lactone 6-phosphate. beta-D-Glucose 6-phosphate + NADP+ <=> D-Glucono-1,5-lactone 6-phosphate + NADPH + H+ (R02736, EC 1.1.1.363, 1.1.1.49). Catalysed by hexose-6-phosphate dehydrogenase: H6PD (136565347).
2) D-Glucono-1,5-lactone 6-phosphate <=> 6-Phospho-D-gluconate. D-Glucono-1,5-lactone 6-phosphate + H2O <=> 6-Phospho-D-gluconate (R02035, EC 3.1.1.31). Catalysed by hexose-6-phosphate dehydrogenase: H6PD.
3) 6-Phospho-D-gluconate <=> D-Ribulose 5-phosphate. 6-Phospho-D-gluconate + NADP+ <=> D-Ribulose 5-phosphate + CO2 + NADPH + H+ (R01528, EC 1.1.1.44). Catalysed by 6-phosphogluconate dehydrogenase: PGD (136565554). Alternatively: 6-Phospho-D-gluconate + NAD+ <=> D-Ribulose 5-phosphate + CO2 + NADH + H+ (R10221, EC 1.1.1.343). Catalysed by 6-phosphogluconate dehydrogenase: PGD.

[Further reactions]
Acetyl-CoA <=> Malonyl-CoA. ATP + Acetyl-CoA + HCO3- <=> ADP + Orthophosphate + Malonyl-CoA (R00742, EC 6.4.1.2). Catalysed by acetyl-CoA carboxylase / biotin carboxylase 2: ACACB (136564147); acetyl-CoA carboxylase / biotin carboxylase 1: ACACA (136565014).
3-Hydroxypropionyl-CoA <=> Propenoyl-CoA. 3-Hydroxypropionyl-CoA <=> Propenoyl-CoA + H2O (R03045, EC 4.2.1.17). Catalysed by enoyl-CoA hydratase: ECHS1 (136559491); enoyl-CoA hydratase / 3-hydroxyacyl-CoA dehydrogenase / 3,2-trans-enoyl-CoA isomerase: EHHADH (136560708); enoyl-CoA hydratase / long-chain 3-hydroxyacyl-CoA dehydrogenase: HADHA (136555106).
Propanoyl-CoA <=> (S)-Methylmalonyl-CoA. ATP + Propanoyl-CoA + HCO3- <=> ADP + Orthophosphate + (S)-Methylmalonyl-CoA (R01859, EC 6.4.1.3). Catalysed by propionyl-CoA carboxylase alpha subunit: PCCA (136553534); propionyl-CoA carboxylase beta subunit: PCCB (136560761).
(R)-Methylmalonyl-CoA <=> Succinyl-CoA (R00833, EC 5.4.99.2). Catalysed by methylmalonyl-CoA mutase: MMUT (136555067).
Succinate <=> Fumarate. Quinone + Succinate <=> Hydroquinone + Fumarate (R02164, EC 1.3.5.1). Catalysed by succinate dehydrogenase (ubiquinone) cytochrome b560 subunit: SDHC (136568345).
Fumarate <=> (S)-Malate. (S)-Malate <=> Fumarate + H2O (R01082, EC 4.2.1.2). Catalysed by fumarate hydratase, class II: FH (136554106).
Crotonoyl-CoA <=> (S)-3-Hydroxybutanoyl-CoA. (S)-3-Hydroxybutanoyl-CoA <=> Crotonoyl-CoA + H2O (R03026, EC 4.2.1.17). Catalysed by enoyl-CoA hydratase: ECHS1; enoyl-CoA hydratase / 3-hydroxyacyl-CoA dehydrogenase / 3,2-trans-enoyl-CoA isomerase: EHHADH; enoyl-CoA hydratase / long-chain 3-hydroxyacyl-CoA dehydrogenase: HADHA.
(S)-3-Hydroxybutanoyl-CoA <=> Acetoacetyl-CoA. (S)-3-Hydroxybutanoyl-CoA + NAD+ <=> Acetoacetyl-CoA + NADH + H+ (R01975, EC 1.1.1.35). Catalysed by 3-hydroxyacyl-CoA dehydrogenase: HADH (136555457); enoyl-CoA hydratase / 3-hydroxyacyl-CoA dehydrogenase / 3,2-trans-enoyl-CoA isomerase: EHHADH.
Pyruvate <=> Oxaloacetate. ATP + Pyruvate + HCO3- <=> ADP + Orthophosphate + Oxaloacetate (R00344, EC 6.4.1.1). Catalysed by pyruvate carboxylase: PC (136570141).
Oxaloacetate <=> (S)-Malate. (S)-Malate + NAD+ <=> Oxaloacetate + NADH + H+ (R00342, EC 1.1.1.37). Catalysed by malate dehydrogenase: MDH2 (136564994).
2-Oxoglutarate <=> Isocitrate. Isocitrate + NADP+ <=> 2-Oxoglutarate + CO2 + NADPH + H+ (R00267, EC 1.1.1.42). Catalysed by isocitrate dehydrogenase: IDH1 (136558937), IDH2 (136562350).
Isocitrate <=> cis-Aconitate. Isocitrate <=> cis-Aconitate + H2O (R01900, EC 4.2.1.3). Catalysed by aconitate hydratase: ACO2 (136556650), ACO1 (136569354).
cis-Aconitate <=> Citrate. Citrate <=> cis-Aconitate + H2O (R01325, EC 4.2.1.3). Catalysed by aconitate hydratase: ACO2, ACO1.
Citrate <=> Acetyl-CoA. ATP + Citrate + CoA <=> ADP + Orthophosphate + Acetyl-CoA + Oxaloacetate (R00352, EC 2.3.3.8). Catalysed by ATP citrate (pro-S)-lyase: ACLY (136567260).
Isocitrate <=> Oxalosuccinate. Isocitrate + NADP+ <=> Oxalosuccinate + NADPH + H+ (R01899, EC 1.1.1.42). Catalysed by isocitrate dehydrogenase: IDH1, IDH2.
Oxalosuccinate <=> 2-Oxoglutarate. Oxalosuccinate <=> 2-Oxoglutarate + CO2 (R00268, EC 1.1.1.42). Catalysed by isocitrate dehydrogenase: IDH1, IDH2.
2-Oxoglutarate <=> L-Glutamate. L-Glutamate + NADP+ + H2O <=> 2-Oxoglutarate + Ammonia + NADPH + H+ (R00248, EC 1.4.1.3). Catalysed by glutamate dehydrogenase (NAD(P)+): GLUD1 (136559170).
3-Phospho-D-glycerate <=> 3-Phospho-D-glyceroyl phosphate. ATP + 3-Phospho-D-glycerate <=> ADP + 3-Phospho-D-glyceroyl phosphate (R01512, EC 2.7.2.3). Catalysed by phosphoglycerate kinase: PGK1 (136562645).
3-Phospho-D-glyceroyl phosphate <=> D-Glyceraldehyde 3-phosphate. D-Glyceraldehyde 3-phosphate + Orthophosphate + NAD+ <=> 3-Phospho-D-glyceroyl phosphate + NADH + H+ (R01061, EC 1.2.1.12). Catalysed by glyceraldehyde 3-phosphate dehydrogenase (phosphorylating): GAPDH (136571629).
D-Glyceraldehyde 3-phosphate <=> Glycerone phosphate (R01015, EC 5.3.1.1). Catalysed by triosephosphate isomerase (TIM): TPI1 (136569466).
D-Glyceraldehyde 3-phosphate + Glycerone phosphate <=> D-Fructose 1,6-bisphosphate. D-Fructose 1,6-bisphosphate <=> Glycerone phosphate + D-Glyceraldehyde 3-phosphate (R01068, EC 4.1.2.13). Catalysed by fructose-bisphosphate aldolase, class I: ALDOC (136565132), 136569502, ALDOA (136569837).
D-Erythrose 4-phosphate + Glycerone phosphate <=> Sedoheptulose 1,7-bisphosphate. Sedoheptulose 1,7-bisphosphate <=> Glycerone phosphate + D-Erythrose 4-phosphate (R01829, EC 4.1.2.13). Catalysed by fructose-bisphosphate aldolase, class I: ALDOC, 136569502, ALDOA.
D-Ribose 5-phosphate <=> D-Ribulose 5-phosphate (R01056, EC 5.3.1.6). Catalysed by ribose 5-phosphate isomerase A: RPIA (136556194).
Glutaryl-CoA <=> Crotonoyl-CoA. Glutaryl-CoA + Electron-transferring flavoprotein <=> Crotonoyl-CoA + Reduced electron-transferring flavoprotein + CO2 (R02488, EC 1.3.8.6). Catalysed by glutaryl-CoA dehydrogenase: GCDH (136570023).
L-2-Aminoadipate <=> 2-Oxoadipate. L-2-Aminoadipate + 2-Oxoglutarate <=> 2-Oxoadipate + L-Glutamate (R01939, EC 2.6.1.39). Catalysed by kynurenine/2-aminoadipate aminotransferase: AADAT (136556007).
L-Serine <=> Hydroxypyruvate. L-Serine + Glyoxylate <=> Hydroxypyruvate + Glycine (R00588, EC 2.6.1.45). Catalysed by alanine-glyoxylate transaminase / serine-glyoxylate transaminase / serine-pyruvate transaminase: AGXT (136560706).
Hydroxypyruvate <=> D-Glycerate. D-Glycerate + NAD+ <=> Hydroxypyruvate + NADH + H+ (R01388, EC 1.1.1.81). Catalysed by glyoxylate/hydroxypyruvate reductase: GRHPR (136568931).
D-Glycerate <=> 2-Phospho-D-glycerate. D-Glycerate + ATP <=> 2-Phospho-D-glycerate + ADP (R08572, EC 2.7.1.165). Catalysed by glycerate 2-kinase: GLYCTK (136561643).
5-Carboxy-2-pentenoyl-CoA <=> (3S)-3-Hydroxyadipyl-CoA. 5-Carboxy-2-pentenoyl-CoA + H2O <=> (3S)-3-Hydroxyadipyl-CoA (R06942, EC 4.2.1.17). Catalysed by enoyl-CoA hydratase: ECHS1; enoyl-CoA hydratase / 3-hydroxyacyl-CoA dehydrogenase / 3,2-trans-enoyl-CoA isomerase: EHHADH; enoyl-CoA hydratase / long-chain 3-hydroxyacyl-CoA dehydrogenase: HADHA.
(3S)-3-Hydroxyadipyl-CoA <=> 3-Oxoadipyl-CoA. (3S)-3-Hydroxyadipyl-CoA + NAD+ <=> 3-Oxoadipyl-CoA + NADH + H+ (R06941, EC 1.1.1.35). Catalysed by 3-hydroxyacyl-CoA dehydrogenase: HADH; enoyl-CoA hydratase / 3-hydroxyacyl-CoA dehydrogenase / 3,2-trans-enoyl-CoA isomerase: EHHADH.
Oxaloacetate <=> L-Aspartate. L-Aspartate + 2-Oxoglutarate <=> Oxaloacetate + L-Glutamate (R00355, EC 2.6.1.1). Catalysed by aspartate aminotransferase, mitochondrial: GOT2 (136561201).
Acetate <=> Acetyl-CoA. ATP + Acetate + CoA <=> AMP + Diphosphate + Acetyl-CoA (R00235, EC 6.2.1.1). Catalysed by acetyl-CoA synthetase: ACSS1 (136555160), 136558353, ACSS2 (136563820).
(2R)-3-Sulfolactate <=> 3-Sulfopyruvate. (2R)-3-Sulfolactate + NAD+ <=> 3-Sulfopyruvate + NADH + H+ (R07136, EC 1.1.1.37). Catalysed by malate dehydrogenase: MDH2.
3-Oxopropanoate <=> Acetyl-CoA. 3-Oxopropanoate + CoA + NAD+ <=> Acetyl-CoA + CO2 + NADH + H+ (R00705, EC 1.2.1.18, 1.2.1.27). Catalysed by malonate-semialdehyde dehydrogenase (acetylating) / methylmalonate-semialdehyde dehydrogenase: ALDH6A1 (136557622).
3-Oxopropanoate <=> Acetyl-CoA. 3-Oxopropanoate + CoA + NADP+ <=> Acetyl-CoA + CO2 + NADPH + H+ (R00706, EC 1.2.1.18). Catalysed by malonate-semialdehyde dehydrogenase (acetylating) / methylmalonate-semialdehyde dehydrogenase: ALDH6A1.
Glycerone <=> Glycerone phosphate. ATP + Glycerone <=> ADP + Glycerone phosphate (R01011, EC 2.7.1.29). Catalysed by triose/dihydroxyacetone kinase / FAD-AMP lyase (cyclizing): TKFC (136558001).
D-Fructose 6-phosphate <=> D-Fructose 1,6-bisphosphate. ATP + D-Fructose 6-phosphate <=> ADP + D-Fructose 1,6-bisphosphate (R00756, EC 2.7.1.11). Catalysed by 6-phosphofructokinase 1: PFKP (136557481), PFKL (136560580), PFKM (136567832).
Acetaldehyde <=> Acetate. Acetaldehyde + NAD+ + H2O <=> Acetate + NADH + H+ (R00710, EC 1.2.1.3). Catalysed by aldehyde dehydrogenase family 9 member A1: ALDH9A1 (136559833); aldehyde dehydrogenase family 7 member A1: ALDH7A1 (136568654).
Acetaldehyde <=> Acetate. Acetaldehyde + NADP+ + H2O <=> Acetate + NADPH + H+ (R00711, EC 1.2.1.5). Catalysed by aldehyde dehydrogenase (NAD(P)+): 136557519.
Glycolate <=> Glyoxylate. Glycolate + NADP+ <=> Glyoxylate + NADPH + H+ (R00465, EC 1.1.1.79). Catalysed by glyoxylate/hydroxypyruvate reductase: GRHPR.
Glycolate <=> Glyoxylate. Glycolate + Oxygen <=> Glyoxylate + Hydrogen peroxide (R00475, EC 1.1.3.15). Catalysed by (S)-2-hydroxy-acid oxidase: HAO1 (136555138), HAO2 (136569278).
Succinate <=> Succinyl-CoA. ITP + Succinate + CoA <=> IDP + Orthophosphate + Succinyl-CoA (R00727, EC 6.2.1.4). Catalysed by succinyl-CoA synthetase alpha subunit: SUCLG1 (136555768); succinyl-CoA synthetase beta subunit: SUCLA2 (136553454), SUCLG2 (136561596).
Fumarate + Acetoacetate <=> 4-Fumarylacetoacetate. Acetoacetate + Fumarate <=> 4-Fumarylacetoacetate + H2O (R01364, EC 3.7.1.2). Catalysed by fumarylacetoacetase: FAH (136562240).
Pyruvate <=> Phosphoenolpyruvate. ATP + Pyruvate <=> ADP + Phosphoenolpyruvate (R00200, EC 2.7.1.40). Catalysed by pyruvate kinase: PKM (136562286).
Pyruvate <=> Acetyl-CoA. Pyruvate + CoA + NAD+ <=> Acetyl-CoA + CO2 + NADH + H+ (R00209, EC 1.2.1.104). Catalysed by pyruvate dehydrogenase E1 component subunit beta: PDHB (136561747); dihydrolipoyl dehydrogenase: DLD (136557188); pyruvate dehydrogenase E2 component (dihydrolipoyllysine-residue acetyltransferase): DLAT (136565705).
Succinate semialdehyde <=> Succinate. Succinate semialdehyde + NAD+ + H2O <=> Succinate + NADH + H+ (R00713, EC 1.2.1.24). Catalysed by succinate-semialdehyde dehydrogenase: ALDH5A1 (136561562).
Oxaloacetate <=> Phosphoenolpyruvate. GTP + Oxaloacetate <=> GDP + Phosphoenolpyruvate + CO2 (R00431, EC 4.1.1.32). Catalysed by phosphoenolpyruvate carboxykinase (GTP): PCK1 (136563995).
Oxaloacetate <=> Phosphoenolpyruvate. ITP + Oxaloacetate <=> IDP + Phosphoenolpyruvate + CO2 (R00726, EC 4.1.1.32). Catalysed by phosphoenolpyruvate carboxykinase (GTP): PCK1.
L-Glutamate <=> 2-Oxoglutarate. L-Glutamate + NAD+ + H2O <=> 2-Oxoglutarate + Ammonia + NADH + H+ (R00243, EC 1.4.1.3). Catalysed by glutamate dehydrogenase (NAD(P)+): GLUD1.
2-Oxoglutarate <=> Succinyl-CoA. 2-Oxoglutarate + CoA + NAD+ <=> Succinyl-CoA + CO2 + NADH + H+ (R08549, EC 1.2.1.105). Catalysed by 2-oxoglutarate dehydrogenase E1 component: OGDHL (136559208), OGDH (136567574); dihydrolipoyl dehydrogenase: DLD; 2-oxoglutarate dehydrogenase E2 component (dihydrolipoamide succinyltransferase): DLST (136558081).
L-Glutamate <=> 4-Aminobutanoate. L-Glutamate <=> 4-Aminobutanoate + CO2 (R00261, EC 4.1.1.15). Catalysed by glutamate decarboxylase: GAD2 (136557887), GAD1 (136558863).
L-Glutamate <=> L-Glutamyl-tRNA(Glu). tRNA(Glu) + L-Glutamate + ATP <=> L-Glutamyl-tRNA(Glu) + Diphosphate + AMP (R05578, EC 6.1.1.17). Catalysed by glutamyl-tRNA synthetase: EARS2 (136563442); bifunctional glutamyl/prolyl-tRNA synthetase: EPRS1 (136568472).
5-Aminolevulinate <=> Porphobilinogen. 2 5-Aminolevulinate <=> Porphobilinogen + 2 H2O (R00036, EC 4.2.1.24). Catalysed by porphobilinogen synthase: ALAD (136564647).
Porphobilinogen <=> Hydroxymethylbilane. 4 Porphobilinogen + H2O <=> Hydroxymethylbilane + 4 Ammonia (R00084, EC 2.5.1.61). Catalysed by hydroxymethylbilane synthase: HMBS (136565748).
Hydroxymethylbilane <=> Uroporphyrinogen III. Hydroxymethylbilane <=> Uroporphyrinogen III + H2O (R03165, EC 4.2.1.75). Catalysed by uroporphyrinogen-III synthase: UROS (136559652).
Isocitrate <=> 2-Oxoglutarate. Isocitrate + NAD+ <=> 2-Oxoglutarate + CO2 + NADH + H+ (R00709, EC 1.1.1.41). Catalysed by isocitrate dehydrogenase (NAD+): IDH3B (136555807), IDH3A (136562019).
D-Ribose 5-phosphate <=> 5-Phospho-alpha-D-ribose 1-diphosphate. ATP + D-Ribose 5-phosphate <=> AMP + 5-Phospho-alpha-D-ribose 1-diphosphate (R01049, EC 2.7.6.1). Catalysed by ribose-phosphate pyrophosphokinase: PRPS1 (136562519), PRPS2 (136571272).
L-Pipecolate <=> (S)-2,3,4,5-Tetrahydropyridine-2-carboxylate. L-Pipecolate + Oxygen <=> (S)-2,3,4,5-Tetrahydropyridine-2-carboxylate + Hydrogen peroxide (R02204, EC 1.5.3.7). Catalysed by sarcosine oxidase / L-pipecolate oxidase: PIPOX (136565239).
L-2-Aminoadipate 6-semialdehyde <=> L-2-Aminoadipate. L-2-Aminoadipate 6-semialdehyde + NAD+ + H2O <=> L-2-Aminoadipate + NADH + H+ (R03102, EC 1.2.1.31). Catalysed by aldehyde dehydrogenase family 7 member A1: ALDH7A1.
L-2-Aminoadipate 6-semialdehyde <=> L-2-Aminoadipate. L-2-Aminoadipate 6-semialdehyde + NADP+ + H2O <=> L-2-Aminoadipate + NADPH + H+ (R03103, EC 1.2.1.31). Catalysed by aldehyde dehydrogenase family 7 member A1: ALDH7A1.
2-Phospho-D-glycerate <=> 3-Phospho-D-glycerate (R01518, EC 5.4.2.11). Catalysed by 2,3-bisphosphoglycerate-dependent phosphoglycerate mutase: PGAM1 (136559624); bisphosphoglycerate/phosphoglycerate mutase: BPGM (136556949).
Homogentisate <=> 4-Maleylacetoacetate. Homogentisate + Oxygen <=> 4-Maleylacetoacetate (R02519, EC 1.13.11.5). Catalysed by homogentisate 1,2-dioxygenase: HGD (136569161).
4-Maleylacetoacetate <=> 4-Fumarylacetoacetate (R03181, EC 5.2.1.2). Catalysed by maleylacetoacetate isomerase: GSTZ1 (136558020).
3-Fumarylpyruvate <=> Fumarate + Pyruvate. 3-Fumarylpyruvate + H2O <=> Fumarate + Pyruvate (R01085, EC 3.7.1.5). Catalysed by acylpyruvate hydrolase: FAHD1 (136563281).
Gentisate aldehyde <=> 2,5-Dihydroxybenzoate. 2,5-Dihydroxybenzoate + Hydrogen peroxide <=> Gentisate aldehyde + Oxygen + H2O (R02657, EC 1.2.3.1). Catalysed by aldehyde oxidase: AOX1 (136558715).
S-(Hydroxymethyl)glutathione <=> S-Formylglutathione. S-(Hydroxymethyl)glutathione + NAD+ <=> S-Formylglutathione + NADH + H+ (R06983, EC 1.1.1.284). Catalysed by S-(hydroxymethyl)glutathione dehydrogenase / alcohol dehydrogenase: 136555939.
S-Formylglutathione <=> Formate. S-Formylglutathione + H2O <=> Formate + Glutathione (R00527, EC 3.1.2.12). Catalysed by S-formylglutathione hydrolase: ESD (136553457).
5-Methyltetrahydrofolate <=> 5,10-Methylenetetrahydrofolate. 5-Methyltetrahydrofolate + NADP+ <=> 5,10-Methylenetetrahydrofolate + NADPH + H+ (R01224, EC 1.5.1.53). Catalysed by methylenetetrahydrofolate reductase (NADPH): MTHFR (136565350).
D-Gluconic acid <=> 6-Phospho-D-gluconate. ATP + D-Gluconic acid <=> ADP + 6-Phospho-D-gluconate (R01737, EC 2.7.1.12). Catalysed by gluconokinase: IDNK (136568753).
Xanthine <=> Urate. Xanthine + NAD+ + H2O <=> Urate + NADH + H+ (R02103, EC 1.17.1.4). Catalysed by xanthine dehydrogenase/oxidase: XDH (136555174).
Urate <=> 5-Hydroxyisourate. Urate + Oxygen + H2O <=> 5-Hydroxyisourate + Hydrogen peroxide (R02106, EC 1.7.3.3). Catalysed by urate oxidase: 136560291.
Ammonia <=> L-Glutamine. ATP + L-Glutamate + Ammonia <=> ADP + Orthophosphate + L-Glutamine (R00253, EC 6.3.1.2). Catalysed by glutamine synthetase: GLUL (136559886), 136564670.
1,3,7-Trimethyluric acid <=> 3,6,8-Trimethylallantoin. 1,3,7-Trimethyluric acid + Oxygen + 2 H2O <=> 3,6,8-Trimethylallantoin + CO2 + Hydrogen peroxide (R07981, EC 1.7.3.3). Catalysed by urate oxidase: 136560291.
3'-Phosphoadenylyl sulfate <=> Adenylyl sulfate. 3'-Phosphoadenylyl sulfate + H2O <=> Adenylyl sulfate + Orthophosphate (R00508, EC 3.1.3.7). Catalysed by 3'(2'), 5'-bisphosphate nucleotidase: BPNT1 (136568475); Golgi-resident PAP phosphatase: BPNT2 (136564959).
Sulfite <=> Sulfate. Sulfite + Oxygen + H2O <=> Sulfate + Hydrogen peroxide (R00533, EC 1.8.3.1). Catalysed by sulfite oxidase: SUOX (136567881).
Hydrogen sulfide <=> S-Sulfanylglutathione. Hydrogen sulfide + Glutathione + Quinone <=> S-Sulfanylglutathione + Hydroquinone (R11929, EC 1.8.5.8). Catalysed by eukaryotic sulfide quinone oxidoreductase: SQOR (136562371).
UDP-glucose <=> UDP-glucuronate. UDP-glucose + H2O + 2 NAD+ <=> UDP-glucuronate + 2 NADH + 2 H+ (R00286, EC 1.1.1.22). Catalysed by UDPglucose 6-dehydrogenase: UGDH (136555644).
O-Phospho-L-serine <=> L-Serine. O-Phospho-L-serine + H2O <=> L-Serine + Orthophosphate (R00582, EC 3.1.3.3). Catalysed by phosphoserine phosphatase: PSPH (136565096).
Ethanol <=> Acetaldehyde. Ethanol + NADP+ <=> Acetaldehyde + NADPH + H+ (R00746, EC 1.1.1.2). Catalysed by alcohol dehydrogenase (NADP+): AKR1A1 (136560082).
Ethanol <=> Acetaldehyde. Ethanol + NAD+ <=> Acetaldehyde + NADH + H+ (R00754, EC 1.1.1.1). Catalysed by S-(hydroxymethyl)glutathione dehydrogenase / alcohol dehydrogenase: 136555939.
D-Fructose 1-phosphate <=> Glycerone phosphate. D-Fructose 1-phosphate <=> Glycerone phosphate + D-Glyceraldehyde (R02568, EC 4.1.2.13). Catalysed by fructose-bisphosphate aldolase, class I: ALDOC, 136569502, ALDOA.
alpha-D-Glucose <=> beta-D-Glucose (R01602, EC 5.1.3.3). Catalysed by aldose 1-epimerase: GALM (136554440).
beta-D-Glucose <=> beta-D-Glucose 6-phosphate. ATP + beta-D-Glucose <=> ADP + beta-D-Glucose 6-phosphate (R01600, EC 2.7.1.2). Catalysed by glucokinase: GCK (136567767).
alpha-D-Glucose <=> alpha-D-Glucose 6-phosphate. ATP + alpha-D-Glucose <=> ADP + alpha-D-Glucose 6-phosphate (R01786, EC 2.7.1.2). Catalysed by glucokinase: GCK.
D-Glucose 1-phosphate <=> alpha-D-Glucose 6-phosphate (R00959, EC 5.4.2.2). Catalysed by phosphoglucomutase: PGM1 (136559872).
Butanoyl-CoA <=> Crotonoyl-CoA. Butanoyl-CoA + FAD <=> FADH2 + Crotonoyl-CoA (R01175, EC 1.3.8.1). Catalysed by butyryl-CoA dehydrogenase: ACADS (136564502).
Benzoyl phosphate <=> Benzoate. Benzoyl phosphate + H2O <=> Benzoate + Orthophosphate (R01421, EC 3.6.1.7). Catalysed by acylphosphatase: ACYP2 (136554230).
Pyridoxal <=> 4-Pyridoxate. Pyridoxal + Oxygen + H2O <=> 4-Pyridoxate + Hydrogen peroxide (R01709, EC 1.2.3.1). Catalysed by aldehyde oxidase: AOX1.
(S)-Lactate <=> Pyruvate. (S)-Lactate + NAD+ <=> Pyruvate + NADH + H+ (R00703, EC 1.1.1.27). Catalysed by L-lactate dehydrogenase: 136557508, LDHB (136568407).
6-Hydroxyhexanoic acid <=> Adipate semialdehyde. 6-Hydroxyhexanoic acid + NADP+ <=> Adipate semialdehyde + NADPH + H+ (R05231, EC 1.1.1.2). Catalysed by alcohol dehydrogenase (NADP+): AKR1A1.
3-Hydroxy-3-(4-methylpent-3-en-1-yl)glutaryl-CoA <=> 7-Methyl-3-oxo-6-octenoyl-CoA. 3-Hydroxy-3-(4-methylpent-3-en-1-yl)glutaryl-CoA <=> 7-Methyl-3-oxo-6-octenoyl-CoA + Acetate (R08090, EC 4.1.3.4). Catalysed by hydroxymethylglutaryl-CoA lyase: HMGCLL1 (136554931), HMGCL (136565970).
3-Hydroxy-5-methylhex-4-enoyl-CoA <=> 5-Methyl-3-oxo-4-hexenoyl-CoA. 3-Hydroxy-5-methylhex-4-enoyl-CoA + NAD+ <=> 5-Methyl-3-oxo-4-hexenoyl-CoA + NADH + H+ (R08094, EC 1.1.1.35). Catalysed by 3-hydroxyacyl-CoA dehydrogenase: HADH.
O-Phospho-L-serine <=> 3-Phosphonooxypyruvate. O-Phospho-L-serine + 2-Oxoglutarate <=> 3-Phosphonooxypyruvate + L-Glutamate (R04173, EC 2.6.1.52). Catalysed by phosphoserine aminotransferase: PSAT1 (136568933).
trans-3-Chloro-2-propene-1-ol <=> trans-3-Chloroallyl aldehyde. trans-3-Chloro-2-propene-1-ol + NAD+ <=> trans-3-Chloroallyl aldehyde + NADH + H+ (R05233, EC 1.1.1.1). Catalysed by S-(hydroxymethyl)glutathione dehydrogenase / alcohol dehydrogenase: 136555939.
cis-3-Chloro-2-propene-1-ol <=> cis-3-Chloroallyl aldehyde. cis-3-Chloro-2-propene-1-ol + NAD+ <=> cis-3-Chloroallyl aldehyde + NADH + H+ (R05234, EC 1.1.1.1). Catalysed by S-(hydroxymethyl)glutathione dehydrogenase / alcohol dehydrogenase: 136555939.
Phenylacetaldehyde <=> Phenylacetic acid. Phenylacetaldehyde + NAD+ + H2O <=> Phenylacetic acid + NADH + H+ (R02536, EC 1.2.1.5). Catalysed by aldehyde dehydrogenase (NAD(P)+): 136557519.
Phenylacetaldehyde <=> Phenylacetic acid. Phenylacetaldehyde + NADP+ + H2O <=> Phenylacetic acid + NADPH + H+ (R02537, EC 1.2.1.5). Catalysed by aldehyde dehydrogenase (NAD(P)+): 136557519.
1-Hydroxymethylnaphthalene <=> 1-Naphthaldehyde. 1-Hydroxymethylnaphthalene + NAD+ <=> 1-Naphthaldehyde + NADH + H+ (R06917, EC 1.1.1.1). Catalysed by S-(hydroxymethyl)glutathione dehydrogenase / alcohol dehydrogenase: 136555939.
(2-Naphthyl)methanol <=> 2-Naphthaldehyde. (2-Naphthyl)methanol + NAD+ <=> 2-Naphthaldehyde + NADH + H+ (R06927, EC 1.1.1.1). Catalysed by S-(hydroxymethyl)glutathione dehydrogenase / alcohol dehydrogenase: 136555939.

[Other genes on the map]
AMACR (136568883): alpha-methylacyl-CoA racemase [K01796; EC 5.1.99.4]

[Modules complete in this genome]
Pentose phosphate pathway, oxidative phase, glucose-6P => ribulose-5P (M00006)
Pentose phosphate pathway, non-oxidative phase, fructose-6P => ribose-5P (M00007)
